Aminoacyl-tRNA biosynthesis in Streptococcus agalactiae SA20-06
Subsystem of Path2Models BMID000000142572, a genome-scale metabolic model of Streptococcus agalactiae SA20-06. It holds 24 reactions and 25 genes.
The model assigns no subsystems; reactions are grouped by the KEGG pathway of their KEGG reaction, so a group may be only a fragment of its pathway. Arrows are two-way because the pipeline did not curate directions.

- (6S)-5,6,7,8-tetrahydrofolate + N-formylmethionyl-tRNA(fMet) <-> 10-formyltetrahydrofolate(2-) + Met-tRNA(Met) in the intracellular. 10-Formyltetrahydrofolate:L-methionyl-tRNA N-formyltransferase (EC 2.1.2.9), encoded by SaSA20_0287.
- H(+) + diphosphate(3-) + AMP + Met-tRNA(Met) <-> ATP + L-methionine zwitterion + tRNA(Met) in the intracellular. L-Methionine:tRNAMet ligase (AMP-forming) (EC 6.1.1.10), encoded by SaSA20_1279.
- H(+) + ATP + L-cysteine zwitterion + tRNA(Cys) <-> diphosphate(3-) + AMP + L-cysteinyl-tRNA(Cys) in the intracellular. L-Cysteine:tRNA(Cys) ligase (AMP-forming) (EC 6.1.1.16), encoded by SaSA20_0200.
- H(+) + diphosphate(3-) + AMP + L-isoleucyl-tRNA(Ile) <-> L-isoleucine zwitterion + ATP + tRNA(Ile) in the intracellular. L-Isoleucine:tRNA(Ile) ligase (AMP-forming) (EC 6.1.1.5), encoded by SaSA20_0472.
- H(+) + diphosphate(3-) + AMP + Asn-tRNA(Asn) <-> L-asparagine zwitterion + ATP + tRNA(Asn) in the intracellular. L-Asparagine:tRNA(Asn) ligase (AMP-forming) (EC 6.1.1.22), encoded by SaSA20_0511.
- H(+) + diphosphate(3-) + AMP + L-histidyl-tRNA(His) <-> L-histidine zwitterion + ATP + tRNA(His) in the intracellular. L-Histidine:tRNA(His) ligase (AMP-forming) (EC 6.1.1.21), encoded by SaSA20_1718.
- H(+) + diphosphate(3-) + AMP + L-phenylalanyl-tRNA(Phe) <-> ATP + tRNA(Phe) + L-phenylalanine in the intracellular. L-Phenylalanine:tRNA(Ala) ligase (AMP-forming) (EC 6.1.1.20), encoded by SaSA20_0744 or SaSA20_0746.
- 2 H(+) + diphosphate(3-) + AMP + Arg-tRNA(Arg) <-> ATP + L-argininium(1+) + tRNA(Arg) in the intracellular. L-Arginine:tRNA(Arg) ligase (AMP-forming) (EC 6.1.1.19), encoded by SaSA20_1713.
- H(+) + diphosphate(3-) + AMP + glycyl-tRNA(Gly) <-> glycine + ATP + tRNA(Gly) in the intracellular. glycine:tRNA(Gly) ligase (AMP-forming) (EC 6.1.1.14), encoded by SaSA20_0240 or SaSA20_0242.
- ATP + L-aspartate(1-) + tRNA(Asp) <-> diphosphate(3-) + AMP + L-aspartyl-tRNA(Asn) in the intracellular. L-Aspartate:tRNA(Asp) ligase (AMP-forming) (EC 6.1.1.12, 6.1.1.23), encoded by SaSA20_1717.
- H2O + ATP + L-glutamine zwitterion + L-aspartyl-tRNA(Asn) <-> 2 H(+) + ADP + L-glutamate + Asn-tRNA(Asn) + phosphate in the intracellular. Asp-tRNA(Asn):L-glutamine amido-ligase (ADP-forming) (EC 6.3.5.6), encoded by SaSA20_1380 or SaSA20_1381 or SaSA20_1382.
- H2O + ATP + L-glutamine zwitterion + L-glutamyl-tRNA(Glu) <-> 2 H(+) + ADP + L-glutamate + Gln-tRNA(Gln) + phosphate in the intracellular. Glu-tRNA(Gln):L-glutamine amido-ligase(ADP-forming) (EC 6.3.5.7), encoded by SaSA20_1380 or SaSA20_1381 or SaSA20_1382.
- H(+) + ATP + tRNA(Gln) + L-glutamate <-> diphosphate(3-) + AMP + L-glutamyl-tRNA(Glu) in the intracellular. L-Glutamate:tRNA(Gln) ligase (AMP-forming) (EC 6.1.1.24), encoded by SaSA20_0111.
- ATP + L-glutamate + tRNA(Glu) <-> diphosphate(3-) + AMP + L-glutamyl-tRNA(Glu) in the intracellular. L-glutamate:tRNA(Glu) ligase (AMP-forming) (EC 6.1.1.17, 6.1.1.24), encoded by SaSA20_0111.
- H(+) + diphosphate(3-) + AMP + L-seryl-tRNA(Ser) <-> ATP + L-serine + tRNA(Ser) in the intracellular. L-Serine:tRNA(Ser) ligase (AMP-forming) (EC 6.1.1.11), encoded by SaSA20_0324.
- H(+) + ATP + L-serine + tRNA(Sec) <-> diphosphate(3-) + AMP + L-seryl-tRNA(Sec) in the intracellular. L-serine:tRNASec ligase (AMP-forming) (EC 6.1.1.11), encoded by SaSA20_0324.
- H(+) + diphosphate(3-) + AMP + L-valyl-tRNA(Val) <-> L-valine zwitterion + ATP + tRNA(Val) in the intracellular. L-Valine:tRNAVal ligase (AMP-forming) (EC 6.1.1.9), encoded by SaSA20_0425.
- H(+) + diphosphate(3-) + AMP + Ala-tRNA(Ala) <-> ATP + L-alanine zwitterion + tRNA(Ala) in the intracellular. L-Alanine:tRNA(Ala) ligase (AMP-forming) (EC 6.1.1.7), encoded by SaSA20_0684.
- H(+) + ATP + L-lysinium(1+) + MNXM95609 <-> diphosphate(3-) + AMP + L-lysyl-tRNA(Lys) in the intracellular. L-Lysine:tRNALys ligase (AMP-forming) (EC 6.1.1.6), encoded by SaSA20_0626.
- H(+) + diphosphate(3-) + AMP + Leu-tRNA(Leu) <-> L-leucine zwitterion + ATP + tRNA(Leu) in the intracellular. L-Leucine:tRNA(Leu) ligase (AMP-forming) (EC 6.1.1.4), encoded by SaSA20_1671.
- H(+) + diphosphate(3-) + AMP + L-threonyl-tRNA(Thr) <-> L-threonine zwitterion + ATP + tRNA(Thr) in the intracellular. L-Threonine:tRNA(Thr) ligase (AMP-forming) (EC 6.1.1.3), encoded by SaSA20_0588.
- H(+) + diphosphate(3-) + AMP + L-tryptophyl-tRNA(Trp) <-> ATP + tRNA(Trp) + L-tryptophan zwitterion in the intracellular. L-Tryptophan -tRNA(Trp) ligase (AMP-forming) (EC 6.1.1.2), encoded by SaSA20_1765.
- H(+) + diphosphate(3-) + AMP + L-tyrosyl-tRNA(Tyr) <-> ATP + L-tyrosine zwitterion + tRNA(Tyr) in the intracellular. L-Tyrosine:tRNA(Tyr) ligase (AMP-forming) (EC 6.1.1.1), encoded by SaSA20_0154.
- H(+) + diphosphate(3-) + AMP + L-prolyl-tRNA(Pro) <-> L-proline + ATP + tRNA(Pro) in the intracellular. L-proline:tRNA(Pro) ligase (AMP-forming) (EC 6.1.1.15), encoded by SaSA20_1568.